Naphthalene degradation - Rhizobium etli bv. mimosae IE4771
KEGG pathway rei00626
Organism: Rhizobium etli bv. mimosae IE4771 (Prokaryotes > Bacteria > Alphaproteobacteria > Rhizobium)
Derived from the reference map by orthology, which does not show that the pathway is active here.
Class: Metabolism > Xenobiotics biodegradation and metabolism

Reactions
* 1-Hydroxymethylnaphthalene => 1-Naphthaldehyde. 1-Hydroxymethylnaphthalene + NAD+ <=> 1-Naphthaldehyde + NADH + H+ (R06917, EC 1.1.1.1). Catalysed by alcohol dehydrogenase: adhA (IE4771_CH02086), IE4771_CH01262; S-(hydroxymethyl)glutathione dehydrogenase / alcohol dehydrogenase: adhI-2 (IE4771_PD00412), adhI-1 (IE4771_CH02367).
* (2-Naphthyl)methanol => 2-Naphthaldehyde. (2-Naphthyl)methanol + NAD+ <=> 2-Naphthaldehyde + NADH + H+ (R06927, EC 1.1.1.1). Catalysed by alcohol dehydrogenase: adhA, IE4771_CH01262; S-(hydroxymethyl)glutathione dehydrogenase / alcohol dehydrogenase: adhI-2, adhI-1.
